B_producta (DriesClose/Validation-PaRMMoSaHN): acyl-[acyl-carrier protein] thioesterase pathway
Organism: an organism or community that the file does not name
6 reactions and 3 genes.

1. Dodecanoyl-[acyl-carrier-protein] hydrolase (rxn06556_c0), EC 3.1.2.21
   H2O + Dodecanoyl-ACP -> H+ + ACP + ddca  (cytosol)
   Genes: OCPOBL_13920 or OCPOBL_17075 or OCPOBL_28505

2. fatty-acyl-ACP hydrolase (rxn08433_c0), EC 3.1.2.14
   H2O + Decanoyl-ACP -> H+ + ACP + Decanoate  (cytosol)

3. fatty-acyl-ACP hydrolase (rxn08434_c0), EC 3.1.2.14
   H2O + Myristoyl-ACP -> H+ + ACP + Myristic acid  (cytosol)

4. fatty-acyl-ACP hydrolase (rxn08438_c0), EC 3.1.2.14
   H2O + Octanoyl-ACP -> H+ + ACP + octanoate  (cytosol)

5. fatty-acyl-ACP hydrolase (rxn09456_c0), EC 3.1.2.14
   H2O + Octadecanoyl-ACP -> H+ + ACP + ocdca  (cytosol)

6. RXN-9548 (rxn34724_c0), EC 3.1.2.14
   H2O + Stearoyl-[acyl-carrier protein] -> H+ + ACP + ocdca  (cytosol)